Pathway: Glycerophospholipid metabolism - Campylobacter jejuni subsp. jejuni ICDCCJ07001
KEGG pathway cjn00564
Organism: Campylobacter jejuni subsp. jejuni ICDCCJ07001 (Prokaryotes > Bacteria > Campylobacterota > Campylobacter)
The steps and any description are KEGG's general ones. This genome's genes are matched to them by orthology.
Class: Metabolism > Lipid metabolism

[Phosphatidylethanolamine (PE) biosynthesis, PA => PS => PE (module M00093, complete in this genome)]
Step 1: Phosphatidate => CDP-diacylglycerol. CTP + Phosphatidate <=> Diphosphate + CDP-diacylglycerol (R01799, EC 2.7.7.41). Catalysed by phosphatidate cytidylyltransferase: ICDCCJ07001_1279.
Step 2: CDP-diacylglycerol => Phosphatidylserine. CDP-diacylglycerol + L-Serine <=> CMP + Phosphatidylserine (R01800, EC 2.7.8.8). Catalysed by CDP-diacylglycerol---serine O-phosphatidyltransferase: ICDCCJ07001_1070.
Step 3: Phosphatidylserine => Phosphatidylethanolamine. Phosphatidylserine <=> Phosphatidylethanolamine + CO2 (R02055, EC 4.1.1.65). Catalysed by phosphatidylserine decarboxylase: ICDCCJ07001_813, ICDCCJ07001_1071.

[Further reactions]
1,2-Diacyl-sn-glycerol => Phosphatidate. ATP + 1,2-Diacyl-sn-glycerol <=> ADP + Phosphatidate (R02240, EC 2.7.1.107). Catalysed by diacylglycerol kinase (ATP): ICDCCJ07001_237.
Phosphatidylcholine => 1-Acyl-sn-glycero-3-phosphocholine. Phosphatidylcholine + H2O <=> 1-Acyl-sn-glycero-3-phosphocholine + Fatty acid (R01315, EC 3.1.1.4). Catalysed by phospholipase A1/A2: ICDCCJ07001_1283.
Phosphatidylcholine => 2-Acyl-sn-glycero-3-phosphocholine. Phosphatidylcholine + H2O <=> 2-Acyl-sn-glycero-3-phosphocholine + Fatty acid (R01316, EC 3.1.1.32). Catalysed by phospholipase A1/A2: ICDCCJ07001_1283.
sn-Glycerol 3-phosphate <=> Glycerone phosphate. sn-Glycerol 3-phosphate + NAD+ <=> Glycerone phosphate + NADH + H+ (R00842, EC 1.1.1.94). Catalysed by glycerol-3-phosphate dehydrogenase (NAD(P)+): ICDCCJ07001_1147.
1-Acyl-sn-glycerol 3-phosphate => Phosphatidate. Phosphatidate + CoA <=> 1-Acyl-sn-glycerol 3-phosphate + Acyl-CoA (R02241, EC 2.3.1.51). Catalysed by 1-acyl-sn-glycerol-3-phosphate acyltransferase: ICDCCJ07001_465.
sn-Glycerol 3-phosphate <=> Glycerone phosphate. sn-Glycerol 3-phosphate + NADP+ <=> Glycerone phosphate + NADPH + H+ (R00844, EC 1.1.1.94). Catalysed by glycerol-3-phosphate dehydrogenase (NAD(P)+): ICDCCJ07001_1147.
sn-Glycerol 3-phosphate => 1-Acyl-sn-glycerol 3-phosphate. Acyl phosphate + sn-Glycerol 3-phosphate <=> 1-Acyl-sn-glycerol 3-phosphate + Orthophosphate (R12241, EC 2.3.1.275). Catalysed by acyl phosphate:glycerol-3-phosphate acyltransferase: ICDCCJ07001_326.
Phosphatidylserine => 2-Acyl-sn-glycero-3-phosphoserine. Phosphatidylserine + H2O <=> 2-Acyl-sn-glycero-3-phosphoserine + Fatty acid (R04034, EC 3.1.1.32). Catalysed by phospholipase A1/A2: ICDCCJ07001_1283.
Phosphatidylethanolamine => 1-Acyl-sn-glycero-3-phosphoethanolamine. Phosphatidylethanolamine + H2O <=> 1-Acyl-sn-glycero-3-phosphoethanolamine + Fatty acid (R02053, EC 3.1.1.4). Catalysed by phospholipase A1/A2: ICDCCJ07001_1283.
Phosphatidylethanolamine => 2-Acyl-sn-glycero-3-phosphoethanolamine. Phosphatidylethanolamine + H2O <=> 2-Acyl-sn-glycero-3-phosphoethanolamine + Fatty acid (R02054, EC 3.1.1.32). Catalysed by phospholipase A1/A2: ICDCCJ07001_1283.
2-Acyl-sn-glycero-3-phosphoethanolamine => Phosphatidylethanolamine. Acyl-[acyl-carrier protein] + 2-Acyl-sn-glycero-3-phosphoethanolamine <=> Acyl-carrier protein + Phosphatidylethanolamine (R04864, EC 2.3.1.40). Catalysed by acyl-[acyl-carrier-protein]-phospholipid O-acyltransferase / long-chain-fatty-acid--[acyl-carrier-protein] ligase: ICDCCJ07001_897, ICDCCJ07001_896.
CDP-diacylglycerol => Phosphatidylglycerophosphate. CDP-diacylglycerol + sn-Glycerol 3-phosphate <=> CMP + Phosphatidylglycerophosphate (R01801, EC 2.7.8.5). Catalysed by CDP-diacylglycerol---glycerol-3-phosphate 3-phosphatidyltransferase: ICDCCJ07001_1028.
Phosphatidylglycerophosphate => Phosphatidylglycerol. Phosphatidylglycerophosphate + H2O <=> Phosphatidylglycerol + Orthophosphate (R02029, EC 3.1.3.27). Catalysed by phosphatidylglycerophosphatase A: ICDCCJ07001_1522.

[Modules complete in this genome]
Phosphatidylethanolamine (PE) biosynthesis, PA => PS => PE (M00093)
